SRR9205559.asm1 (Gibbons-Lab/2021_microbiome_course_data): Alternate Carbon, Levulinate Metabolism
Organism: an organism or community that the file does not name
7 reactions and 2 genes.
The model file names no subsystems; reactions are grouped by the subsystem or pathway that their identifiers have in BiGG, VMH, KEGG or MetaCyc, so a group may be only a fragment of its pathway.

reaction | equation | compartment | EC | gene rule | PMID
Levulinate CoA ligase | 4 Oxopentanoate + ATP + CoA -> 4 Oxopentanoyl CoA + AMP + Diphosphate | cytosol | - | k141_7_50 | -
4 Oxopentanoyl CoA 4 dehydrogenase (NAD) | 4 Oxopentanoyl CoA + H+ + NADH -> 4 Hydroxypentanoyl CoA + NAD+ | cytosol | - | k141_55_89 | -
4 Hydroxypentanoyl CoA kinase | 4 Hydroxypentanoyl CoA + ATP -> 4 Phosphooxypentanoyl CoA + ADP + H+ | cytosol | - | - | -
4 (Phosphooxy pentanoyl CoA mutase | 4 Phosphooxypentanoyl CoA -> 3 Pentenoyl CoA + Phosphate | cytosol | - | - | -
4 (Phosphooxy pentanoyl CoA mutase | 3 Pentenoyl CoA <-> 2 Pentenoyl CoA | cytosol | - | - | -
4 (Phosphooxy pentanoyl CoA mutase | 2 Pentenoyl CoA + H2O -> 3-Hydroxypentoyl-CoA | cytosol | - | - | -
4 Oxopentanoyl CoA 4 dehydrogenase (NADP) | 4 Oxopentanoyl CoA + H+ + NADPH -> 4 Hydroxypentanoyl CoA + NADP+ | cytosol | - | k141_55_89 | -